Gut microbiome atlas model msp_0630: Purine metabolism
Organism: [Eubacterium] sp. CAG:161 (metagenomic species pangenome msp_0630)
67 reactions.
The model file names no subsystems; reactions are grouped by the subsystem or pathway that their identifiers have in BiGG, VMH, KEGG or MetaCyc, so a group may be only a fragment of its pathway.

1. ATP phosphohydrolase (protein-secreting), EC 3.6.1.3, 3.6.1.5, 3.6.1.8, 3.6.1.15, 3.6.3.1, 3.6.3.2, 3.6.3.3, 3.6.3.4, 3.6.3.5, 3.6.3.6, 3.6.3.7, 3.6.3.8, 3.6.3.9, 3.6.3.10, 3.6.3.11, 3.6.3.12, 3.6.3.14, 3.6.3.15, 3.6.3.16, 3.6.3.17, 3.6.3.18, 3.6.3.19, 3.6.3.20, 3.6.3.21, 3.6.3.22, 3.6.3.23, 3.6.3.24, 3.6.3.25, 3.6.3.26, 3.6.3.27, 3.6.3.28, 3.6.3.29, 3.6.3.30, 3.6.3.31, 3.6.3.32, 3.6.3.33, 3.6.3.34, 3.6.3.35, 3.6.3.36, 3.6.3.37, 3.6.3.38, 3.6.3.39, 3.6.3.40, 3.6.3.41, 3.6.3.42, 3.6.3.43, 3.6.3.44, 3.6.3.46, 3.6.3.47, 3.6.3.48, 3.6.3.49, 3.6.3.50, 3.6.3.51, 3.6.3.52, 3.6.3.53, 3.6.4.1, 3.6.4.2, 3.6.4.3, 3.6.4.4, 3.6.4.5, 3.6.4.6, 3.6.4.7, 3.6.4.8, 3.6.4.9, 3.6.4.10, 3.6.4.11, 3.6.1.-
   H2O + ATP → ADP + Phosphate + H+  (cytosol)

2. ATP pyrophosphate-lyase (cyclizing), EC 4.6.1.1
   ATP → PPi + cAMP  (cytosol)

3. ATP:AMP phosphotransferase, EC 2.7.4.3
   ATP + AMP ⇌ 2 ADP  (cytosol)

4. ATP:carbamate phosphotransferase, EC 2.7.2.2
   ATP + CO2 + NH3 ⇌ ADP + H+ + Carbamoylphosphate  (cytosol)

5. AMP phosphoribohydrolase, EC 3.2.2.4
   H2O + AMP ⇌ ribose-5-phosphate + Adenine  (cytosol)

6. AMP:pyrophosphate phosphoribosyltransferase, EC 2.4.2.7, 2.4.2.8
   PRPP + Adenine → PPi + AMP  (cytosol)

7. Adenine aminohydrolase, EC 3.5.4.2
   H2O + H+ + Adenine → NH3 + HYXN  (cytosol)

8. IMP:pyrophosphate phosphoribosyltransferase, EC 2.4.2.8
   PRPP + HYXN → PPi + IMP  (cytosol)

9. Inosine 5'-monophosphate phosphohydrolase, EC 3.1.3.5, 3.1.3.5
   H2O + IMP → Phosphate + H+ + Inosine  (cytosol)

10. inosine:orthophosphate ribosyltransferase, EC 2.4.2.1, 2.4.2.15
   Phosphate + H+ + Inosine ⇌ HYXN + Ribose 1-phosphate  (cytosol)

11. Deoxyinosine:orthophosphate ribosyltransferase, EC 2.4.2.1, 2.4.2.4
   Phosphate + H+ + Deoxyinosine ⇌ HYXN + deoxyribose-1-phosphate  (cytosol)

12. Deoxyguanosine:orthophosphate ribosyltransferase, EC 2.4.2.1, 2.4.2.4
   Phosphate + H+ + Deoxyguanosine ⇌ Guanine + deoxyribose-1-phosphate  (cytosol)

13. GMP:pyrophosphate phosphoribosyltransferase, EC 2.4.2.7, 2.4.2.8, 2.4.2.22
   PRPP + Guanine → PPi + GMP  (cytosol)

14. ATP:(d)GMP phosphotransferase, EC 2.7.4.8
   ATP + GMP ⇌ ADP + GDP  (cytosol)

15. Guanosine 5'-monophosphate phosphohydrolase, EC 3.1.3.5, 3.1.3.5
   H2O + GMP → Phosphate + H+ + Guanosine  (cytosol)

16. guanosine:orthophosphate ribosyltransferase, EC 2.4.2.1, 2.4.2.15
   Phosphate + H+ + Guanosine ⇌ Guanine + Ribose 1-phosphate  (cytosol)

17. Adenosine:orthophosphate ribosyltransferase, EC 2.4.2.1
   Phosphate + H+ + Adenosine ⇌ Adenine + Ribose 1-phosphate  (cytosol)

18. Deoxyadenosine:orthophosphate ribosyltransferase, EC 2.4.2.1, 2.4.2.4
   Phosphate + H+ + Deoxyadenosine ⇌ Adenine + deoxyribose-1-phosphate  (cytosol)

19. Xanthosine:orthophosphate ribosyltransferase, EC 2.4.2.1
   Phosphate + H+ + Xanthosine ⇌ XAN + Ribose 1-phosphate  (cytosol)

20. XMP:pyrophosphate phosphoribosyltransferase, EC 2.4.2.22, 2.4.2.8
   PRPP + XAN → PPi + XMP  (cytosol)

21. IMP:NAD+ oxidoreductase, EC 1.1.1.205
   H2O + NAD + IMP ⇌ NADH + H+ + XMP  (cytosol)

22. Xanthosine-5'-phosphate:ammonia ligase (AMP-forming), EC 6.3.4.1, 6.3.5.2
   ATP + NH3 + XMP ⇌ PPi + AMP + H+ + GMP  (cytosol)

23. Xanthosine-5'-phosphate:L-glutamine amido-ligase (AMP-forming), EC 6.3.5.2
   H2O + ATP + L-Glutamine + XMP → PPi + AMP + L-Glutamate + H+ + GMP  (cytosol)

24. Xanthosine 5'-phosphate phosphohydrolase, EC 3.1.3.5, 3.1.3.5
   H2O + XMP → Phosphate + H+ + Xanthosine  (cytosol)

25. IMP 1,2-hydrolase (decyclizing), EC 3.5.4.10
   H2O + IMP ⇌ FAICAR  (cytosol)

26. IMP:L-aspartate ligase (GDP-forming), EC 6.3.4.4
   GTP + L-Aspartate + IMP ⇌ Phosphate + GDP + 2 H+ + Adenylosuccinate  (cytosol)

27. N6-(1,2-Dicarboxyethyl)AMP AMP-lyase, EC 4.3.2.2
   Adenylosuccinate ⇌ AMP + Fumarate  (cytosol)

28. 1-(5'-Phosphoribosyl)-5-amino-4-(N-succinocarboxamide)-imidazole, EC 4.3.2.2
   SAICAR ⇌ Fumarate + AICAR  (cytosol)

29. 10-Formyltetrahydrofolate:5'-phosphoribosyl-5-amino-4-, EC 2.1.2.3
   10-Formyltetrahydrofolate + AICAR → Tetrahydrofolate + FAICAR  (cytosol)

30. Adenosine 5'-monophosphate phosphohydrolase, EC 3.1.3.5, 3.1.3.5
   H2O + AMP → Phosphate + H+ + Adenosine  (cytosol)

31. Adenosine aminohydrolase, EC 3.5.4.4
   H2O + H+ + Adenosine → NH3 + Inosine  (cytosol)

32. P1,P4-Bis(5'-adenosyl) tetraphosphate nucleotidohydrolase, EC 3.6.1.17
   H2O + AppppA → ATP + AMP  (cytosol)

33. Guanosine 5'-triphosphate pyrophosphohydrolase, EC 3.6.1.8, 3.6.1.19
   H2O + GTP → PPi + GMP  (cytosol)

34. ATP:GTP 3'-pyrophosphotransferase, EC 2.7.6.5
   ATP + GTP → AMP + Guanosine 5'-triphosphate,3'-diphosphate  (cytosol)

35. GTP:pyruvate O2-phosphotransferase, EC 2.7.1.40
   GDP + Phosphoenolpyruvate → Pyruvate + GTP  (cytosol)

36. GTP pyrophosphate-lyase (cyclizing), EC 4.6.1.1, 4.6.1.2
   GTP → PPi + cGMP  (cytosol)

37. ATP:sulfate adenylyltransferase, EC 2.7.7.4
   ATP + Sulfate + H+ → PPi + APS  (cytosol)

38. ATP:adenylylsulfate 3'-phosphotransferase, EC 2.7.1.25
   ATP + APS → ADP + 3-phosphoadenylylsulfate  (cytosol)

39. Inosine 5'-triphosphate pyrophosphohydrolase, EC 3.6.1.8, 3.6.1.19
   H2O + ITP → PPi + IMP  (cytosol)

40. ADPribose ribophosphohydrolase, EC 3.6.1.13
   H2O + ADPribose → AMP + ribose-5-phosphate  (cytosol)

41. 5-Phosphoribosylamine:pyrophosphate phosphoribosyltransferase, EC 2.4.2.14
   H2O + L-Glutamine + PRPP → PPi + L-Glutamate + 5-Phosphoribosylamine  (cytosol)

42. 5-Phospho-D-ribosylamine:glycine ligase (ADP-forming), EC 6.3.4.13
   ATP + Glycine + 5-Phosphoribosylamine → ADP + Phosphate + H+ + GAR  (cytosol)

43. 10-Formyltetrahydrofolate:5'-phosphoribosylglycinamide, EC 2.1.2.2
   10-Formyltetrahydrofolate + GAR → H+ + Tetrahydrofolate + N-Formyl-GAR  (cytosol)

44. 5'-Phosphoribosylformylglycinamide:L-glutamine amido-ligase, EC 6.3.5.3
   H2O + ATP + L-Glutamine + N-Formyl-GAR → ADP + Phosphate + L-Glutamate + H+ + 5'-Phosphoribosylformylglycinamidine  (cytosol)

45. 2-(Formamido)-N1-(5-phosphoribosyl)acetamidine cyclo-ligase, EC 6.3.3.1
   ATP + 5'-Phosphoribosylformylglycinamidine ⇌ ADP + Phosphate + H+ + AIR  (cytosol)

46. 5-amino-1-(5-phospho-D-ribosyl)imidazole:carbon-dioxide ligase, EC 6.3.4.18
   ATP + H2CO3 + AIR → ADP + Phosphate + 2 H+ + 5-phosphoribosyl-5-carboxyaminoimidazole  (cytosol)

47. P1,P4-Bis(5'-nucleosyl)-tetraphosphate nucleotidohydrolase, EC 3.6.1.17
   H2O + GppppG → GTP + GMP  (cytosol)

48. Deoxyadenosine aminohydrolase, EC 3.5.4.4
   H2O + H+ + Deoxyadenosine → NH3 + Deoxyinosine  (cytosol)

49. P1,P4-Bis(5'-nucleosyl)-tetraphosphate nucleotidohydrolase, EC 3.6.1.17
   H2O + XppppX → XMP + XTP  (cytosol)

50. XTP pyrophosphohydrolase, EC 3.6.1.19
   H2O + XTP → PPi + XMP  (cytosol)

51. 2'-Deoxyinosine-5'-triphosphate pyrophosphohydrolase, EC 3.6.1.19
   H2O + dITP → PPi + dIMP  (cytosol)

52. 2',3'-Cyclic AMP 3'-nucleotidohydrolase, EC 3.1.4.16
   H2O + 2',3'-Cyclic AMP → 3'-AMP  (cytosol)

53. 3'-Adenosine monophosphate phosphohydrolase, EC 3.1.3.6
   H2O + 3'-AMP → Phosphate + H+ + Adenosine  (cytosol)

54. 1-(5'-Phosphoribosyl)-5-amino-4-imidazolecarboxamide:pyrophosphate, EC 2.4.2.7
   PRPP + 5-Amino-4-imidazolecarboxyamide → PPi + AICAR  (cytosol)

55. 1-(5-Phosphoribosyl)-5-amino-4-carboxyimidazole:L-aspartate ligase, EC 6.3.2.6
   ATP + L-Aspartate + 5'-Phosphoribosyl-4-carboxy-5-aminoimidazole → ADP + Phosphate + 2 H+ + SAICAR  (cytosol)

56. 2',3'-Cyclic GMP 3'-nucleotidohydrolase, EC 3.1.4.16
   H2O + 2',3'-Cyclic GMP → Gp  (cytosol)

57. Guanosine 3'-phosphate phosphohydrolase, EC 3.1.3.6
   H2O + Gp → Phosphate + H+ + Guanosine  (cytosol)

58. 5-carboxyamino-1-(5-phospho-D-ribosyl)imidazole carboxymutase, EC 5.4.99.18
   5'-Phosphoribosyl-4-carboxy-5-aminoimidazole → H+ + 5-phosphoribosyl-5-carboxyaminoimidazole  (cytosol)

59. Ribonucleotide reductase: GDP, EC 1.17.4.1
   GDP + trdrd → H2O + dGDP + trdox  (cytosol)

60. dATP:pyruvate O2-phosphotransferase, EC 2.7.1.40
   Phosphoenolpyruvate + dGDP → Pyruvate + dGTP  (cytosol)

61. 2'-Deoxyguanosine 5'-triphosphate pyrophosphohydrolase, EC 3.6.1.19
   H2O + dGTP → PPi + dGMP  (cytosol)

62. 2'-Deoxyguanosine 5'-monophosphate phosphohydrolase, EC 3.1.3.5, 3.1.3.5
   H2O + dGMP → Phosphate + H+ + Deoxyguanosine  (cytosol)

63. dGTP triphosphohydrolase, EC 3.1.5.1
   H+ + Deoxyguanosine + Triphosphate → H2O + dGTP  (cytosol)

64. ATP:(d)GMP phosphotransferase, EC 2.7.4.12, 2.7.4.8
   ATP + dGMP ⇌ ADP + dGDP  (cytosol)

65. Ribonucleotide reductase: GTP, EC 1.17.4.2
   GTP + trdrd → H2O + dGTP + trdox  (cytosol)

66. (S)-Ureidoglycolate:NAD+ oxidoreductase, EC 1.1.1.154
   NADH + H+ + Oxalurate → NAD + Ureidoglycolate  (cytosol)

67. (S)-Ureidoglycolate:NADP+ oxidoreductase, EC 1.1.1.154
   NADP + Ureidoglycolate ⇌ NADPH + H+ + Oxalurate  (cytosol)